203.100 (emmamglass/PATHGENN): Glycerolipid metabolism
Organism: Campylobacter rectus
5 reactions and 7 genes.
The model file names no subsystems; reactions are grouped by the subsystem or pathway that their identifiers have in BiGG, VMH, KEGG or MetaCyc, so a group may be only a fragment of its pathway.
Gene identifiers with a prefix, such as bif:N288_18110, appear to be sequence matches in KEGG and can belong to other species.

1. Phosphatidylglycerol:Membrane-Derived-Oligosaccharide-D-Glucose Glycerophosphotransferase, EC 2.7.8.20
   Diglucosyl-diacylglycerol + Phosphatidylglycerol <=> Glycerophosphoglycoglycerolipid + 1,2-Diacyl-sn-glycerol  (cytosol)
   Genes: bif:N288_18110 or flm:MY04_4845

2. ATP:1,2-diacylglycerol 3-phosphotransferase, EC 2.7.1.107
   1,2-Diacyl-sn-glycerol + ATP <=> 1,2-diacyl-sn-glycerol 3-phosphate + ADP + H+  (cytosol)
   Genes: apr:Apre_0330 or crx:CRECT_0429

3. UDPglucose:1,2-diacylglycerol 3-D-glucosyltransferase, EC 2.4.1.157, 2.4.1.336
   UDP-glucose + 1,2-Diacyl-sn-glycerol <=> Glcbeta1->3acyl2Gro + UDP  (cytosol)
   Genes: mpz:Marpi_0366

4. D-Glyceraldehyde:Nad+ Oxidoreductase, EC 1.2.1.3
   H2O + NAD + D-Glyceraldehyde => NADH + 2 H+ + Glycerate  (cytosol)
   Genes: crx:CRECT_2215

5. Monoacylglycerol Acylhydrolase, EC 3.1.1.23, 3.1.1.79
   Glyceride + H2O <=> Glycerol + Carboxylic acid + H+  (cytosol)
   Genes: lbl:LBL_2198